Alanine and aspartate metabolism in Campylobacter coli 2548
Subsystem of AGORA2 Campylobacter coli 2548, a genome-scale metabolic model of Campylobacter coli 2548, version 2.01. It holds 10 reactions and 13 genes.

1. Alanine Racemase, EC 5.1.1.1
   L-alanine <=> D-alanine  (cytosol)
   Genes: 887315.3.1671.peg

2. D-alanine--D-alanine ligase (EC 6.3.2.4)
   2 D-alanine + ATP => ADP + D-Alanyl-D-alanine + H+ + phosphate  (cytosol)

3. N-Acetyl-L-Aspartate Amidohydrolase, EC 3.5.1.15
   N-acetyl-L-aspartate(2-) + H2O => Acetate + L-aspartate  (cytosol)
   Genes: CCO105_RS07185

4. Argininosuccinate Synthase, EC 6.3.4.5
   L-aspartate + ATP + L-citrulline => AMP + N(omega)-(L-Arginino)succinate + H+ + Diphosphate  (cytosol)
   Genes: 887315.3.162_23.peg

5. Argininosuccinate Lyase, EC 4.3.2.1
   N(omega)-(L-Arginino)succinate <=> L-arginine + Fumarate  (cytosol)
   Genes: 887315.3.227_25.peg or 887315.3.712_25.peg or 887315.3.755_26.peg

6. L Aspartate ammonia ligase ADP forming
   L-aspartate + ATP + Ammonium <=> ADP + L-asparagine + H+ + phosphate  (cytosol)
   Genes: WP_002787525.1

7. L-Asparagine:hydroxylamine gamma-aspartyltransferase
   L-asparagine + H+ + Hydroxylamine <=> L-Aspartylhydroxamate + Ammonium  (cytosol)
   Genes: WP_002787458.1

8. L-Asparagine Amidohydrolase / Cyanoamino Acid Metabolism / Nitrogen Metabolism Ec:3.5.1.1 Ec:3.5.1.38
   L-asparagine + H2O => L-aspartate + Ammonium  (cytosol)
   Genes: 887315.3.221_15.peg

9. L-aspartase, EC 4.3.1.1
   L-aspartate => Fumarate + Ammonium  (cytosol)
   Genes: CCO105_RS00420 or aspA [WP_002778788.1]

10. Aspartate Transaminase, EC 2.6.1.1
   2-Oxoglutarate + L-aspartate <=> L-glutamate + Oxaloacetate  (cytosol)
   Genes: 887315.3.1004.peg or 887315.3.1467.peg

Genes: 887315.3.1671.peg, 887315.3.227_25.peg, 887315.3.712_25.peg, 887315.3.755_26.peg, 887315.3.162_23.peg, WP_002787525.1, CCO105_RS00420, aspA, 887315.3.1004.peg, 887315.3.1467.peg, WP_002787458.1, CCO105_RS07185, 887315.3.221_15.peg